One subsystem of Path2Models BMID000000140366, a genome-scale metabolic model of Shewanella amazonensis (strain ATCC BAA-1098 / SB2B): 28 reactions and 49 genes.
The model assigns no subsystems; reactions are grouped by the KEGG pathway of their KEGG reaction, so a group may be only a fragment of its pathway. Arrows are two-way because the pipeline did not curate directions.

1. Butanoyl-CoA:oxygen 2-oxidoreductase, EC 1.3.3.6, 1.3.8.1, 1.3.8.7, 1.3.99.-, 1.3.99.2, 1.3.99.3
   H(+) + crotonoyl-CoA(4-) + FADH2 ⇌ H(+) + butanoyl-CoA + FAD  (intracellular)
   Genes: Sama_1870

2. butanal:NAD+ oxidoreductase (CoA-acylating), EC 1.2.1.10, 1.2.1.57
   H(+) + NADH(2-) + butanoyl-CoA ⇌ butanal + CoA + NAD(+)  (intracellular)
   Genes: Sama_1693

3. R03545, EC 1.1.1.-
   H(+) + butanal + NADPH ⇌ butan-1-ol + NADP(+)  (intracellular)

4. R03544, EC 1.1.1.-
   H(+) + NADH(2-) + butanal ⇌ butan-1-ol + NAD(+)  (intracellular)

5. (S)-3-Hydroxybutanoyl-CoA:NAD+ oxidoreductase, EC 1.1.1.157, 1.1.1.211, 1.1.1.35
   H(+) + NADH(2-) + acetoacetyl-CoA(4-) ⇌ (S)-3-hydroxybutanoyl-CoA(4-) + NAD(+)  (intracellular)
   Genes: Sama_0032 or Sama_2167

6. (S)-3-Hydroxybutanoyl-CoA hydro-lyase, EC 4.2.1.-, 4.2.1.116, 4.2.1.17, 4.2.1.55
   H2O + crotonoyl-CoA(4-) ⇌ (S)-3-hydroxybutanoyl-CoA(4-)  (intracellular)
   Genes: Sama_0032 or Sama_2167 or MetaCyc_GH0T_1408_MONOMER or MetaCyc_GH0T_1427_MONOMER or MetaCyc_GH0T_3172_MONOMER

7. (S)-3-Hydroxybutanoyl-CoA 3-epimerase, EC 5.1.2.3
   (R)-3-hydroxybutanoyl-CoA(4-) ⇌ (S)-3-hydroxybutanoyl-CoA(4-)  (intracellular)
   Genes: Sama_0032 or Sama_2167

8. (S)-3-Hydroxybutanoyl-CoA:NADP+ oxidoreductase, EC 1.1.1.157, 1.1.1.35
   H(+) + acetoacetyl-CoA(4-) + NADPH ⇌ (S)-3-hydroxybutanoyl-CoA(4-) + NADP(+)  (intracellular)
   Genes: Sama_0032 or Sama_2167

9. Succinate-semialdehyde:NADP+ oxidoreductase, EC 1.2.1.16, 1.2.1.79
   2 H(+) + succinate(2-) + NADPH ⇌ 4-oxobutanoate + H2O + NADP(+)  (intracellular)
   Genes: Sama_2637 or MetaCyc_GH0T_2752_MONOMER

10. (R)-3-Hydroxybutanoyl-CoA:NADP+ oxidoreductase, EC 1.1.1.36
   H(+) + acetoacetyl-CoA(4-) + NADPH ⇌ (R)-3-hydroxybutanoyl-CoA(4-) + NADP(+)  (intracellular)
   Genes: Sama_2250

11. (3R)-3-Hydroxybutanoyl-CoA hydro-lyase, EC 1.1.1.36, 4.2.1.55
   H2O + crotonoyl-CoA(4-) ⇌ (R)-3-hydroxybutanoyl-CoA(4-)  (intracellular)
   Genes: MetaCyc_GH0T_1426_MONOMER

12. butanoyl-CoA:NADP+ 2,3-oxidoreductase, EC 1.3.1.86
   H(+) + crotonoyl-CoA(4-) + NADPH ⇌ butanoyl-CoA + NADP(+)  (intracellular)
   Genes: MetaCyc_GH0T_1425_MONOMER

13. Butanoyl-CoA:(acceptor) 2,3-oxidoreductase, EC 1.3.1.44, 1.3.8.1, 1.3.99.2
   H(+) + NADH(2-) + crotonoyl-CoA(4-) ⇌ butanoyl-CoA + NAD(+)  (intracellular)
   Genes: Sama_1870

14. Butanoyl-CoA:acetate CoA-transferase, EC 2.8.3.8
   acetyl-CoA(4-) + butyrate ⇌ butanoyl-CoA + acetate  (intracellular)
   Genes: MetaCyc_GH0T_1405_MONOMER

15. acetyl-CoA: 4-hydroxybutanoate CoA transferase, EC 2.8.3.-
   acetyl-CoA(4-) + 4-hydroxybutyrate ⇌ 4-hydroxybutyryl-CoA(4-) + acetate  (intracellular)
   Genes: MetaCyc_GH0T_3013_MONOMER

16. butanal:NADP+ oxidoreductase (CoA-acylating), EC 1.2.1.10, 1.2.1.57
   H(+) + butanoyl-CoA + NADPH ⇌ butanal + CoA + NADP(+)  (intracellular)

17. (R)-3-Hydroxybutanoate:NAD+ oxidoreductase, EC 1.1.1.30
   (R)-3-hydroxybutanoate + NAD(+) ⇌ H(+) + NADH(2-) + acetoacetate  (intracellular)
   Genes: Sama_0517 or MetaCyc_GH0T_546_MONOMER

18. (S)-3-hydroxy-3-methylglutaryl-CoA acetoacetate-lyase (acetyl-CoA-forming), EC 4.1.3.4
   acetoacetate + acetyl-CoA(4-) ⇌ (3S)-3-hydroxy-3-methylglutaryl-CoA(5-)  (intracellular)
   Genes: Sama_1358 or MetaCyc_GH0T_1406_MONOMER

19. succinyl-CoA:acetoacetate CoA-transferase, EC 2.8.3.5
   acetoacetate + succinyl-CoA(5-) ⇌ acetoacetyl-CoA(4-) + succinate(2-)  (intracellular)
   Genes: Sama_0518 or Sama_0519 or Sama_1356 or Sama_1357

20. Acetyl-CoA:acetyl-CoA C-acetyltransferase, EC 2.3.1.16, 2.3.1.9
   CoA + acetoacetyl-CoA(4-) ⇌ 2 acetyl-CoA(4-)  (intracellular)
   Genes: Sama_1375

21. Acetyl-CoA:formate C-acetyltransferase, EC 1.97.1.4, 2.3.1.54
   CoA + pyruvate ⇌ acetyl-CoA(4-) + formate  (intracellular)
   Genes: Sama_1498 or Sama_0375 or Sama_0376 or Sama_0377 or MetaCyc_GH0T_1546_MONOMER

22. pyruvate:ferredoxin 2-oxidoreductase (CoA-acetylating), EC 1.2.7.-, 1.2.7.1
   H(+) + CO(2) + reduced ferredoxin + acetyl-CoA(4-) ⇌ CoA + oxidized ferredoxin + pyruvate  (intracellular)
   Genes: Sama_0375 or Sama_0376 or Sama_0377 or Sama_1498

23. pyruvate:pyruvate acetaldehydetransferase (decarboxylating), EC 2.2.1.6, 4.1.3.18
   H(+) + 2 pyruvate ⇌ CO(2) + 2-acetyllactate  (intracellular)
   Genes: Sama_2018 or Sama_2019 or Sama_3280 or Sama_3281 or MetaCyc_GH0T_2096_MONOMER or MetaCyc_GH0T_2095_MONOMER or MetaCyc_GH0T_3404_MONOMER or MetaCyc_GH0T_3405_MONOMER

24. L-glutamate 1-carboxy-lyase (4-aminobutanoate-forming), EC 4.1.1.15, 4.1.1.19
   H(+) + L-glutamate ⇌ CO(2) + 4-aminobutanoate  (intracellular)
   Genes: Sama_1200

25. 4-aminobutanoate:2-oxoglutarate aminotransferase, EC 2.6.1.19
   4-oxobutanoate + L-glutamate ⇌ 4-aminobutanoate + 2-oxoglutarate  (intracellular)
   Genes: Sama_2636 or MetaCyc_GH0T_2751_MONOMER

26. 4-aminobutyrate transaminase (pyruvate dependent), EC 2.6.1.-, 2.6.1.96
   4-oxobutanoate + L-alanine zwitterion ⇌ 4-aminobutanoate + pyruvate  (intracellular)
   Genes: Sama_2636

27. Succinate-semialdehyde:NAD+ oxidoreductase, EC 1.2.1.16, 1.2.1.24
   2 H(+) + NADH(2-) + succinate(2-) ⇌ 4-oxobutanoate + H2O + NAD(+)  (intracellular)
   Genes: Sama_2637

28. Succinate:ubiquinone oxidoreductase, EC 1.3.5.1
   succinate(2-) + Ubiquinone ⇌ Ubiquinol + fumarate(2-)  (intracellular)
   Genes: Sama_0611 or Sama_1423 or Sama_1424 or Sama_1425 or Sama_1426 or Sama_2401 or Sama_3219 or Sama_3220 or Sama_3221 or Sama_3222

Genes: Sama_1870, Sama_0032, Sama_2167, MetaCyc_GH0T_1408_MONOMER, MetaCyc_GH0T_1427_MONOMER, MetaCyc_GH0T_3172_MONOMER, Sama_1375, Sama_1358, MetaCyc_GH0T_1406_MONOMER, Sama_0517, MetaCyc_GH0T_546_MONOMER, Sama_0518, Sama_0519, Sama_1356, Sama_1357, Sama_2637, MetaCyc_GH0T_2752_MONOMER, Sama_2636, MetaCyc_GH0T_2751_MONOMER, Sama_1200, Sama_2018, Sama_2019, Sama_3280, Sama_3281, MetaCyc_GH0T_2096_MONOMER, MetaCyc_GH0T_2095_MONOMER, MetaCyc_GH0T_3404_MONOMER, MetaCyc_GH0T_3405_MONOMER, Sama_1498, Sama_0375, Sama_0376, Sama_0377, MetaCyc_GH0T_1546_MONOMER, Sama_2250, Sama_1693, Sama_0611, Sama_1423, Sama_1424, Sama_1425, Sama_1426, Sama_2401, Sama_3219, Sama_3220, Sama_3221, Sama_3222, MetaCyc_GH0T_1405_MONOMER, MetaCyc_GH0T_1426_MONOMER, MetaCyc_GH0T_1425_MONOMER, MetaCyc_GH0T_3013_MONOMER

Subsystem: Butanoate metabolism